One subsystem of SRR9220567.asm1 (Gibbons-Lab/2021_microbiome_course_data), a genome-scale metabolic model of an organism or community that the file does not name: 15 reactions and 22 genes.
The model file names no subsystems; reactions are grouped by the subsystem or pathway that their identifiers have in BiGG, VMH, KEGG or MetaCyc, so a group may be only a fragment of its pathway.

- Butanol + NADP+ → Butanal + H+ + NADPH in the cytosol. Alcohol dehydrogenase (butanol) NADP depnedent (EC 1.1.1.-, 1.1.1.1, 1.1.1.188, 1.1.1.2, 1.1.1.21), encoded by k141_23_25. KEGG R03545; MetaNetX MNXR95729.
- Butanal + H+ + NADH ⇌ 1-Butanol + NAD+ in the cytosol. Butanol synthase (EC 1.1.1.-), encoded by k141_23_25 or k141_292_39 or k141_312_88 or k141_451_48 or k141_486_133 or k141_492_55. Rhea 33199, 33200; KEGG R03544; MetaNetX MNXR95728.
- Butanal + H+ + NADPH → 1-Butanol + NADP+ in the cytosol. Butanol synthase (NADPH) (EC 1.1.1.-, 1.1.1.1, 1.1.1.188, 1.1.1.2, 1.1.1.21), encoded by k141_23_25 or k141_468_5. KEGG R03545; MetaNetX MNXR95729.
- (R)-3-Hydroxybutanoate + NAD+ ⇌ Acetoacetate + H+ + NADH in the cytosol. 3-HYDROXYBUTYRATE-DEHYDROGENASE-RXN (EC 1.1.1.30), encoded by k141_55_9. Rhea 20521, 20522; KEGG R01361; MetaNetX MNXR96232.
- Butanoyl-CoA + H+ + NADPH → Butanal + CoA + NADP+ in the cytosol. BNOCA, encoded by k141_23_25.
- Butanoyl-CoA + H+ + NADH → Butanal + CoA + NAD+ in the cytosol. Butyryl-coA reductase (NADH) (EC 1.2.1.10, 1.2.1.57, 1.2.1.87), encoded by k141_23_25. Rhea 22968, 22969; KEGG R01172; MetaNetX MNXR96320.
- R R 2 3 Butanediol + NAD+ ⇌ R Acetoin + H+ + NADH in the cytosol. R R  butanediol dehydrogenase (EC 1.1.1.4), encoded by k141_164_39 or k141_283_103 or k141_417_23 or k141_480_16 or k141_486_131. MetaNetX MNXR96327.
- R Acetoin + NAD+ → Diacetyl + H+ + NADH in the cytosol. Acetoin dehydrogenase (EC 1.1.1.303), encoded by k141_451_48 or k141_55_9. Rhea 22900, 22901; KEGG R02855; MetaNetX MNXR95419.
- Diacetyl + NADH + H+ → R Acetoin + NAD+ in the cytosol. ACTD_1, encoded by k141_524_101.
- R Acetoin + NADP+ → Diacetyl + H+ + NADPH in the cytosol. Acetoin dehydrogenase, encoded by k141_451_48 or k141_55_9. KEGG R02856; MetaNetX MNXR95421.
- Diacetyl + NADH + H+ → S-acetoin + NAD+ in the cytosol. SAOR, encoded by k141_524_101.
- Acetaldehyde + Acetyl-CoA + H+ + NADH ⇌ S-acetoin + CoA + NAD+ in the cytosol. AAAN, encoded by k141_312_6.
- Acetoacetyl-CoA + H+ + NADPH ⇌ (S)-3-Hydroxybutanoyl-CoA + NADP+ in the cytosol. 3-Hydroxybutanoyl-CoA:NADP+ oxidoreductase (EC 1.1.1.157, 1.1.1.35), encoded by k141_429_3. Rhea 16197, 16198; KEGG R01976; MetaNetX MNXR100565.
- CO2 + H2O ⇌ H+ + Bicarbonate in the cytosol. HCO3 equilibration reaction (EC 4.2.1.1), encoded by k141_524_10 or k141_65_14 (can also be spontaneous). Rhea 10748, 10749; KEGG R00132, R10092; MetaNetX MNXR100482.
- Hydroxymethylglutaryl CoA → Acetoacetate + Acetyl-CoA in the cytosol. HMGL_2, encoded by k141_223_10 or k141_281_30 or k141_429_4 or k141_429_5.

Genes: k141_312_6, k141_451_48, k141_55_9, k141_524_101, k141_23_25, k141_164_39, k141_283_103, k141_417_23, k141_480_16, k141_486_131, k141_292_39, k141_312_88, k141_486_133, k141_492_55, k141_468_5, k141_429_3, k141_524_10, k141_65_14, k141_223_10, k141_281_30, k141_429_4, k141_429_5

Subsystem: Butanoate metabolism